bin71.mdl (vicru93/Community-scale-metabolic-modelling-in-AD): Pantothenate and CoA biosynthesis
Organism: an organism or community that the file does not name
12 reactions and 15 genes.
The model file names no subsystems; reactions are grouped by the subsystem or pathway that their identifiers have in BiGG, VMH, KEGG or MetaCyc, so a group may be only a fragment of its pathway.

reaction | equation | compartment | EC | gene rule | PMID
CoA:apo-[acyl-carrier-protein] pantetheinephosphotransferase | CoA + apo-ACP <=> Adenosine 3-5-bisphosphate + ACP | cytosol | 2.7.8.-, 2.7.8.7 | bin71_SPAdes_re-assembly_contigs.fa_assembly.RAST.CDS.101_mRNA and bin71_SPAdes_re-assembly_contigs.fa_assembly.RAST.CDS.101 | -
ATP:pantothenate 4'-phosphotransferase | ATP + PAN => ADP + H+ + 4-phosphopantothenate | cytosol | 2.7.1.33 | bin71_SPAdes_re-assembly_contigs.fa_assembly.RAST.CDS.1827_mRNA and bin71_SPAdes_re-assembly_contigs.fa_assembly.RAST.CDS.1827 | -
(R)-4'-Phosphopantothenate:L-cysteine ligase | CTP + L-Cysteine + 4-phosphopantothenate => PPi + CMP + 2 H+ + (R)-4'-Phosphopantothenoyl-L-cysteine | cytosol | 6.3.2.5 | bin71_SPAdes_re-assembly_contigs.fa_assembly.RAST.CDS.2236 and bin71_SPAdes_re-assembly_contigs.fa_assembly.RAST.CDS.356 | -
N-[(R)-4'-Phosphopantothenoyl]-L-cysteine carboxy-lyase | H+ + (R)-4'-Phosphopantothenoyl-L-cysteine => CO2 + Phosphopantetheine | cytosol | 4.1.1.36 | bin71_SPAdes_re-assembly_contigs.fa_assembly.RAST.CDS.2236 and bin71_SPAdes_re-assembly_contigs.fa_assembly.RAST.CDS.356 | -
ATP:pantetheine-4'-phosphate adenylyltransferase | ATP + Phosphopantetheine => PPi + Dephospho-CoA | cytosol | 2.7.7.3 | bin71_SPAdes_re-assembly_contigs.fa_assembly.RAST.CDS.329_mRNA and bin71_SPAdes_re-assembly_contigs.fa_assembly.RAST.CDS.329 | -
ATP:dephospho-CoA 3'-phosphotransferase | ATP + Dephospho-CoA => ADP + CoA + H+ | cytosol | 2.7.1.24 | bin71_SPAdes_re-assembly_contigs.fa_assembly.RAST.CDS.117 and bin71_SPAdes_re-assembly_contigs.fa_assembly.RAST.CDS.117_mRNA | -
(R)-4'-Phosphopantothenate:L-cysteine ligase | ATP + L-Cysteine + 4-phosphopantothenate => PPi + AMP + 2 H+ + (R)-4'-Phosphopantothenoyl-L-cysteine | cytosol | 6.3.2.51, 6.3.2.5 | bin71_SPAdes_re-assembly_contigs.fa_assembly.RAST.CDS.2236 and bin71_SPAdes_re-assembly_contigs.fa_assembly.RAST.CDS.356 | -
ATP:pantothenate 4'-phosphotransferase | ATP + N-Pantothenoylcysteine => ADP + H+ + (R)-4'-Phosphopantothenoyl-L-cysteine | cytosol | 2.7.1.33 | bin71_SPAdes_re-assembly_contigs.fa_assembly.RAST.CDS.1827_mRNA and bin71_SPAdes_re-assembly_contigs.fa_assembly.RAST.CDS.1827 | -
(R)-Pantoate:NADP+ 2-oxidoreductase | NADP + Pantoate <=> NADPH + H+ + 2-Dehydropantoate | cytosol | 1.1.1.169 | bin71_SPAdes_re-assembly_contigs.fa_assembly.RAST.CDS.2219_mRNA and bin71_SPAdes_re-assembly_contigs.fa_assembly.RAST.CDS.2219 | -
ATP:pantothenate 4'-phosphotransferase | ATP + Pantetheine => ADP + H+ + Phosphopantetheine | cytosol | 2.7.1.33, 2.7.1.34 | bin71_SPAdes_re-assembly_contigs.fa_assembly.RAST.CDS.1827_mRNA and bin71_SPAdes_re-assembly_contigs.fa_assembly.RAST.CDS.1827 | -
2,3-Dihydroxy-3-methylbutanoate:NADP+ oxidoreductase (isomerizing) | NADPH + H+ + ALCTT <=> NADP + 2,3-Dihydroxy-isovalerate | cytosol | 1.1.1.86 | bin71_SPAdes_re-assembly_contigs.fa_assembly.RAST.CDS.165 | -
2,3-Dihydroxy-3-methylbutanoate hydro-lyase | 2,3-Dihydroxy-isovalerate => H2O + 3-Methyl-2-oxobutanoate | cytosol | 4.2.1.9 | bin71_SPAdes_re-assembly_contigs.fa_assembly.RAST.CDS.166_mRNA and bin71_SPAdes_re-assembly_contigs.fa_assembly.RAST.CDS.166 | -